# Metabolic pathways - Spongiibacter nanhainus (part 4 of 5)
KEGG pathway snan01100
Organism: Spongiibacter nanhainus (Prokaryotes > Bacteria > other Gammaproteobacteria > Spongiibacter)
The steps and any description are KEGG's general ones. This genome's genes are matched to them by orthology.
Only part of this genome's gene assignments is listed here.

Thiamine salvage pathway, HMP/HET => TMP (module M00899, partly present)
(2) New starting compound: 4-Amino-5-hydroxymethyl-2-methylpyrimidine <=> 4-Amino-2-methyl-5-(phosphooxymethyl)pyrimidine. ATP + 4-Amino-5-hydroxymethyl-2-methylpyrimidine <=> ADP + 4-Amino-2-methyl-5-(phosphooxymethyl)pyrimidine (R03471, EC 2.7.1.49). Catalysed by hydroxymethylpyrimidine kinase / phosphomethylpyrimidine kinase / thiamine-phosphate diphosphorylase: thiD.
(3) 4-Amino-2-methyl-5-(phosphooxymethyl)pyrimidine <=> 4-Amino-5-hydroxymethyl-2-methylpyrimidine diphosphate. Reaction R04509 (thiD), as in step 7 of module M00895.
(4) 4-Amino-5-hydroxymethyl-2-methylpyrimidine diphosphate + 4-Methyl-5-(2-phosphooxyethyl)thiazole <=> Thiamin monophosphate. 4-Amino-5-hydroxymethyl-2-methylpyrimidine diphosphate + 4-Methyl-5-(2-phosphooxyethyl)thiazole <=> Diphosphate + Thiamin monophosphate (R03223, EC 2.5.1.3). Catalysed by hydroxymethylpyrimidine kinase / phosphomethylpyrimidine kinase / thiamine-phosphate diphosphorylase: thiD.

Tyrosine biosynthesis, chorismate => arogenate => tyrosine (module M00040, partly present)
(1) Chorismate <=> Prephenate (R01715, EC 5.4.99.5). Catalysed by chorismate mutase / prephenate dehydratase: pheA (I6N98_10635).
(2) Prephenate <=> L-Arogenate. Reaction R01731.
(3) L-Arogenate <=> L-Tyrosine. L-Arogenate + NAD+ <=> L-Tyrosine + CO2 + NADH + H+ (R00732, EC 1.3.1.43). Catalysed by cyclohexadieny/prephenate dehydrogenase / 3-phosphoshikimate 1-carboxyvinyltransferase: aroA.

Guanine ribonucleotide degradation, GMP => Urate (module M00959, partly present)
(1) GMP <=> Guanosine. GMP + H2O <=> Guanosine + Orthophosphate (R01227, EC 3.1.3.5, 3.1.3.-). Catalysed by 5'-nucleotidase / UDP-sugar diphosphatase: nadN; GMP/IMP 5'-nucleotidase: yrfG.
(2) Guanosine <=> Guanine. Guanosine + Orthophosphate <=> Guanine + alpha-D-Ribose 1-phosphate (R02147, EC 2.4.2.1). Catalysed by purine-nucleoside/S-methyl-5'-thioadenosine phosphorylase / adenosine deaminase: pgeF.
(3) Guanine <=> Xanthine. Reaction R01676.
(4) Xanthine <=> Urate. Reaction R02103 or R02107.

Further reactions
  3-Hydroxypropionyl-CoA <=> Propenoyl-CoA. 3-Hydroxypropionyl-CoA <=> Propenoyl-CoA + H2O (R03045, EC 4.2.1.17). Catalysed by 3-hydroxyacyl-CoA dehydrogenase / enoyl-CoA hydratase / 3-hydroxybutyryl-CoA epimerase: I6N98_11120, I6N98_13305, I6N98_16420; 3-hydroxyacyl-CoA dehydrogenase / enoyl-CoA hydratase / 3-hydroxybutyryl-CoA epimerase / enoyl-CoA isomerase: fadB.
  2-Hydroxy-2,4-pentadienoate <=> 4-Hydroxy-2-oxopentanoate. 2-Hydroxy-2,4-pentadienoate + H2O <=> 4-Hydroxy-2-oxopentanoate (R02601, EC 4.2.1.80). Catalysed by 2-keto-4-pentenoate hydratase: I6N98_11290; 2-oxopent-4-enoate/cis-2-oxohex-4-enoate hydratase: I6N98_10800.
  4-Hydroxy-2-oxopentanoate <=> Pyruvate + Acetaldehyde. Acetaldehyde + Pyruvate <=> 4-Hydroxy-2-oxopentanoate (R00750, EC 4.1.3.39). Catalysed by 4-hydroxy-2-oxovalerate/4-hydroxy-2-oxohexanoate aldolase: dmpG (I6N98_10790).
  Acetaldehyde <=> Acetyl-CoA. Acetaldehyde + CoA + NAD+ <=> Acetyl-CoA + NADH + H+ (R00228, EC 1.2.1.10). Catalysed by acetaldehyde/propanal dehydrogenase: I6N98_10795.
  2-Hydroxy-cis-hex-2,4-dienoate <=> 4-Hydroxy-2-oxohexanoic acid. 2-Hydroxy-cis-hex-2,4-dienoate + H2O <=> 4-Hydroxy-2-oxohexanoic acid (R05864, EC 4.2.1.132). Catalysed by 2-oxopent-4-enoate/cis-2-oxohex-4-enoate hydratase: I6N98_10800.
  4-Hydroxy-2-oxohexanoic acid <=> Pyruvate + Propanal. Propanal + Pyruvate <=> 4-Hydroxy-2-oxohexanoic acid (R05298, EC 4.1.3.43). Catalysed by 4-hydroxy-2-oxovalerate/4-hydroxy-2-oxohexanoate aldolase: dmpG.
  Propanal <=> Propanoyl-CoA. Propanal + NAD+ + CoA <=> Propanoyl-CoA + NADH + H+ (R09097, EC 1.2.1.87). Catalysed by acetaldehyde/propanal dehydrogenase: I6N98_10795.
  3-Oxo-OPC8-CoA <=> OPC6-CoA. OPC6-CoA + Acetyl-CoA <=> CoA + 3-Oxo-OPC8-CoA (R07891, EC 2.3.1.16). Catalysed by acetyl-CoA acyltransferase: fadA, I6N98_13815.
  3-Oxo-OPC6-CoA <=> OPC4-CoA. OPC4-CoA + Acetyl-CoA <=> CoA + 3-Oxo-OPC6-CoA (R07895, EC 2.3.1.16). Catalysed by acetyl-CoA acyltransferase: fadA, I6N98_13815.
  3-Oxo-OPC4-CoA <=> (+)-7-Isojasmonic acid CoA. (+)-7-Isojasmonic acid CoA + Acetyl-CoA <=> CoA + 3-Oxo-OPC4-CoA (R07899, EC 2.3.1.16). Catalysed by acetyl-CoA acyltransferase: fadA, I6N98_13815.
  (2S)-Ethylmalonyl-CoA <=> (2R)-Ethylmalonyl-CoA (R09979, EC 5.1.99.1). Catalysed by methylmalonyl-CoA/ethylmalonyl-CoA epimerase: mce.
  2-Oxoglutarate <=> L-Glutamate. L-Glutamate + NADP+ + H2O <=> 2-Oxoglutarate + Ammonia + NADPH + H+ (R00248, EC 1.4.1.13). Catalysed by glutamate synthase (NADPH) large chain: gltB (I6N98_03685).
  5'-Methylthioadenosine <=> S-Methyl-5-thio-D-ribose 1-phosphate. 5'-Methylthioadenosine + Orthophosphate <=> Adenine + S-Methyl-5-thio-D-ribose 1-phosphate (R01402, EC 2.4.2.28). Catalysed by purine-nucleoside/S-methyl-5'-thioadenosine phosphorylase / adenosine deaminase: pgeF.
  S-Methyl-5-thio-D-ribose 1-phosphate <=> S-Methyl-5-thio-D-ribulose 1-phosphate (R04420, EC 5.3.1.23). Catalysed by methylthioribose-1-phosphate isomerase: mtnA (I6N98_05810).
  2,3-Diketo-5-methylthiopentyl-1-phosphate <=> 1,2-Dihydroxy-5-(methylthio)pent-1-en-3-one. 2,3-Diketo-5-methylthiopentyl-1-phosphate + H2O <=> 1,2-Dihydroxy-5-(methylthio)pent-1-en-3-one + Orthophosphate (R07395, EC 3.1.3.77). Catalysed by enolase-phosphatase E1: mtnC (I6N98_05795).
  1,2-Dihydroxy-5-(methylthio)pent-1-en-3-one <=> 4-Methylthio-2-oxobutanoic acid. 1,2-Dihydroxy-5-(methylthio)pent-1-en-3-one + Oxygen <=> 4-Methylthio-2-oxobutanoic acid + Formate (R07364, EC 1.13.11.54). Catalysed by 1,2-dihydroxy-3-keto-5-methylthiopentene dioxygenase: I6N98_05800.
  (S)-3-Hydroxy-3-methylglutaryl-CoA <=> (R)-Mevalonate. (R)-Mevalonate + CoA + 2 NADP+ <=> (S)-3-Hydroxy-3-methylglutaryl-CoA + 2 NADPH + 2 H+ (R02082, EC 1.1.1.34). Catalysed by hydroxymethylglutaryl-CoA reductase (NADPH): I6N98_14005.
  trans-Anhydromevalonate 5-phosphate <=> Isopentenyl phosphate. trans-Anhydromevalonate 5-phosphate <=> Isopentenyl phosphate + CO2 (R12895, EC 4.1.1.126). Catalysed by flavin prenyltransferase: I6N98_03215.
  Phosphoenolpyruvate <=> Pyruvate. ATP + Pyruvate <=> ADP + Phosphoenolpyruvate (R00200, EC 2.7.1.40). Catalysed by pyruvate kinase: pyk (I6N98_10740), pyk (I6N98_17520).
  5-Oxopentanoate <=> Glutarate. 5-Oxopentanoate + NAD+ + H2O <=> Glutarate + NADH + H+ (R02401, EC 1.2.1.20). Catalysed by succinate-semialdehyde dehydrogenase / glutarate-semialdehyde dehydrogenase: I6N98_06430.
  (S)-2-Hydroxyglutarate <=> 2-Oxoglutarate. (S)-2-Hydroxyglutarate + Quinone <=> 2-Oxoglutarate + Hydroquinone (R12217, EC 1.1.5.13). Catalysed by (S)-2-hydroxyglutarate dehydrogenase: lhgO (I6N98_14675).
  L-Serine <=> Hydroxypyruvate. L-Serine + Glyoxylate <=> Hydroxypyruvate + Glycine (R00588, EC 2.6.1.45). Catalysed by alanine-glyoxylate transaminase / serine-glyoxylate transaminase / serine-pyruvate transaminase: I6N98_07610.
  Glyoxylate + L-Glutamate <=> 2-Oxoglutarate + Glycine. Glycine + 2-Oxoglutarate <=> Glyoxylate + L-Glutamate (R00372, EC 2.6.1.44). Catalysed by alanine-glyoxylate transaminase / serine-glyoxylate transaminase / serine-pyruvate transaminase: I6N98_07610.
  Glyoxylate <=> Glycine. L-Alanine + Glyoxylate <=> Pyruvate + Glycine (R00369, EC 2.6.1.44). Catalysed by alanine-glyoxylate transaminase / serine-glyoxylate transaminase / serine-pyruvate transaminase: I6N98_07610.
  Demethylmenaquinol <=> Menaquinol. Demethylmenaquinol + S-Adenosyl-L-methionine <=> Menaquinol + S-Adenosyl-L-homocysteine (R09736, EC 2.1.1.163). Catalysed by demethylmenaquinone methyltransferase / 2-methoxy-6-polyprenyl-1,4-benzoquinol methylase: ubiE.
  L-Homoserine <=> O-Succinyl-L-homoserine. Succinyl-CoA + L-Homoserine <=> CoA + O-Succinyl-L-homoserine (R01777, EC 2.3.1.46). Catalysed by homoserine O-acetyltransferase/O-succinyltransferase: I6N98_00635.
  L-Homoserine <=> O-Phospho-L-homoserine. ATP + L-Homoserine <=> ADP + O-Phospho-L-homoserine (R01771, EC 2.7.1.39). Catalysed by phosphoserine / homoserine phosphotransferase: thrH.
  L-Homocysteine <=> L-Methionine. 5-Methyltetrahydrofolate + L-Homocysteine <=> Tetrahydrofolate + L-Methionine (R00946, EC 2.1.1.13). Catalysed by 5-methyltetrahydrofolate--homocysteine methyltransferase: metH (I6N98_08760).
  trans-Cinnamate <=> cis-3-(3-Carboxyethenyl)-3,5-cyclohexadiene-1,2-diol. trans-Cinnamate + Oxygen + NADH + H+ <=> cis-3-(3-Carboxyethenyl)-3,5-cyclohexadiene-1,2-diol + NAD+ (R06783, EC 1.14.12.19). Catalysed by 3-phenylpropionate/trans-cinnamate dioxygenase ferredoxin reductase component: I6N98_10925.
  4-Methylbenzyl alcohol <=> p-Tolualdehyde. 4-Methylbenzyl alcohol + NAD+ <=> p-Tolualdehyde + NADH + H+ (R05282, EC 1.1.1.90). Catalysed by aryl-alcohol dehydrogenase: I6N98_00820, I6N98_04875, I6N98_16035.
  2-Methylbenzyl alcohol <=> 2-Methylbenzaldehyde. 2-Methylbenzyl alcohol + NAD+ <=> 2-Methylbenzaldehyde + NADH + H+ (R05348, EC 1.1.1.90). Catalysed by aryl-alcohol dehydrogenase: I6N98_00820, I6N98_04875, I6N98_16035.
  3-Methylbenzyl alcohol <=> 3-Methylbenzaldehyde. 3-Methylbenzyl alcohol + NAD+ <=> 3-Methylbenzaldehyde + NADH + H+ (R05347, EC 1.1.1.90). Catalysed by aryl-alcohol dehydrogenase: I6N98_00820, I6N98_04875, I6N98_16035.
  Phenylacetyl-CoA <=> 2-(1,2-Epoxy-1,2-dihydrophenyl)acetyl-CoA. Phenylacetyl-CoA + Oxygen + NADPH + H+ <=> 2-(1,2-Epoxy-1,2-dihydrophenyl)acetyl-CoA + H2O + NADP+ (R09838, EC 1.14.13.149). Catalysed by ring-1,2-phenylacetyl-CoA epoxidase subunit PaaA: paaA (I6N98_13895); ring-1,2-phenylacetyl-CoA epoxidase subunit PaaB: paaB (I6N98_13890); ring-1,2-phenylacetyl-CoA epoxidase subunit PaaC: paaC (I6N98_13885); ring-1,2-phenylacetyl-CoA epoxidase subunit PaaD: paaJ (I6N98_13880).
  2-Oxepin-2(3H)-ylideneacetyl-CoA <=> 3-Oxo-5,6-dehydrosuberyl-CoA semialdehyde. 2-Oxepin-2(3H)-ylideneacetyl-CoA + H2O <=> 3-Oxo-5,6-dehydrosuberyl-CoA semialdehyde (R09836, EC 3.3.2.12). Catalysed by oxepin-CoA hydrolase / 3-oxo-5,6-dehydrosuberyl-CoA semialdehyde dehydrogenase: paaZ (I6N98_13910).
  3-Oxo-5,6-dehydrosuberyl-CoA semialdehyde <=> 3-Oxo-5,6-dehydrosuberyl-CoA. 3-Oxo-5,6-dehydrosuberyl-CoA semialdehyde + NADP+ + H2O <=> 3-Oxo-5,6-dehydrosuberyl-CoA + NADPH + H+ (R09820, EC 1.2.1.91). Catalysed by oxepin-CoA hydrolase / 3-oxo-5,6-dehydrosuberyl-CoA semialdehyde dehydrogenase: paaZ.
  5-Carboxy-2-pentenoyl-CoA <=> (3S)-3-Hydroxyadipyl-CoA. 5-Carboxy-2-pentenoyl-CoA + H2O <=> (3S)-3-Hydroxyadipyl-CoA (R06942, EC 4.2.1.17). Catalysed by 3-hydroxyacyl-CoA dehydrogenase / enoyl-CoA hydratase / 3-hydroxybutyryl-CoA epimerase: I6N98_11120, I6N98_13305, I6N98_16420; 3-hydroxyacyl-CoA dehydrogenase / enoyl-CoA hydratase / 3-hydroxybutyryl-CoA epimerase / enoyl-CoA isomerase: fadB.
  (3S)-3-Hydroxyadipyl-CoA <=> 3-Oxoadipyl-CoA. (3S)-3-Hydroxyadipyl-CoA + NAD+ <=> 3-Oxoadipyl-CoA + NADH + H+ (R06941, EC 1.1.1.35). Catalysed by 3-hydroxyacyl-CoA dehydrogenase / enoyl-CoA hydratase / 3-hydroxybutyryl-CoA epimerase: I6N98_11120, I6N98_13305, I6N98_16420; 3-hydroxyacyl-CoA dehydrogenase / enoyl-CoA hydratase / 3-hydroxybutyryl-CoA epimerase / enoyl-CoA isomerase: fadB.
  3-Oxoadipyl-CoA <=> Succinyl-CoA. Succinyl-CoA + Acetyl-CoA <=> CoA + 3-Oxoadipyl-CoA (R00829, EC 2.3.1.16). Catalysed by acetyl-CoA acyltransferase: fadA, I6N98_13815.
  Coproporphyrin III <=> Fe-coproporphyrin III. Fe-coproporphyrin III + 2 H+ <=> Coproporphyrin III + Fe2+ (R11329, EC 4.99.1.9). Catalysed by protoporphyrin/coproporphyrin ferrochelatase: hemH.
  D-Mannose 6-phosphate <=> D-Mannose 1-phosphate (R01818, EC 5.4.2.8). Catalysed by phosphomannomutase: I6N98_14190; phosphomannomutase / phosphoglucomutase: I6N98_17985.
  N-Acetyl-L-citrulline <=> L-Citrulline. N-Acetyl-L-citrulline + H2O <=> Acetate + L-Citrulline (R09107, EC 3.5.1.16). Catalysed by acetylornithine deacetylase: argE.
  Anthraniloyl-CoA <=> 2-Methylquinolin-4-ol. Anthraniloyl-CoA + 2 Malonyl-CoA <=> 2-Methylquinolin-4-ol + 3 CO2 + 3 CoA (R12049, EC 2.3.1.-). Catalysed by acyl carrier protein: acpP (I6N98_08610).
  Indoleglycerol phosphate <=> Indole. Indoleglycerol phosphate <=> Indole + D-Glyceraldehyde 3-phosphate (R02340, EC 4.2.1.20). Catalysed by tryptophan synthase alpha chain: I6N98_10200; tryptophan synthase beta chain: trpB.
  3-Methyl-2-oxobutanoic acid <=> 2-Dehydropantoate. 5,10-Methylenetetrahydrofolate + 3-Methyl-2-oxobutanoic acid + H2O <=> Tetrahydrofolate + 2-Dehydropantoate (R01226, EC 2.1.2.11). Catalysed by 3-methyl-2-oxobutanoate hydroxymethyltransferase: panB (I6N98_02560).
  Acetate <=> Acetyl-CoA. ATP + Acetate + CoA <=> AMP + Diphosphate + Acetyl-CoA (R00235, EC 6.2.1.1). Catalysed by acetyl-CoA synthetase: acs (I6N98_02545), I6N98_13040.
  5,10-Methylenetetrahydrofolate <=> 5-Methyltetrahydrofolate. 5-Methyltetrahydrofolate + NAD+ <=> 5,10-Methylenetetrahydrofolate + NADH + H+ (R07168, EC 1.5.1.54). Catalysed by methylenetetrahydrofolate reductase (NADH): metF (I6N98_17060).
  2-Oxo-3-hydroxy-4-phosphobutanoate <=> O-Phospho-4-hydroxy-L-threonine. O-Phospho-4-hydroxy-L-threonine + 2-Oxoglutarate <=> 2-Oxo-3-hydroxy-4-phosphobutanoate + L-Glutamate (R05085, EC 2.6.1.52). Catalysed by phosphoserine aminotransferase: serC.
  O-Phospho-4-hydroxy-L-threonine <=> 2-Amino-3-oxo-4-phosphonooxybutyrate. O-Phospho-4-hydroxy-L-threonine + NAD+ <=> 2-Amino-3-oxo-4-phosphonooxybutyrate + NADH + H+ (R05681, EC 1.1.1.262). Catalysed by 4-hydroxythreonine-4-phosphate dehydrogenase: pdxA (I6N98_05930).
  2-Amino-3-oxo-4-phosphonooxybutyrate <=> 3-Amino-2-oxopropyl phosphate. 2-Amino-3-oxo-4-phosphonooxybutyrate <=> 3-Amino-2-oxopropyl phosphate + CO2 (R07406, EC 1.1.1.262). Catalysed by 4-hydroxythreonine-4-phosphate dehydrogenase: pdxA.
  5-Aminopentanal <=> 5-Aminopentanoate. 5-Aminopentanal + NAD+ + H2O <=> 5-Aminopentanoate + NADH + H+ (R12215, EC 1.2.1.19). Catalysed by aminobutyraldehyde dehydrogenase: I6N98_05285.
  Thiamin monophosphate <=> Thiamine. Thiamin monophosphate + H2O <=> Thiamine + Orthophosphate (R02135, EC 3.1.3.100). Catalysed by ribosome biogenesis GTPase / thiamine phosphate phosphatase: rsgA (I6N98_00410), rsgA (I6N98_15270).
  2-trans,6-trans-Farnesal <=> Farnesoic acid. 2-trans,6-trans-Farnesal + NAD+ + H2O <=> Farnesoic acid + NADH + H+ (R08146, EC 1.2.1.3). Catalysed by aldehyde dehydrogenase (NAD+): I6N98_04880, I6N98_12635, I6N98_12975, I6N98_13140, I6N98_13255, I6N98_15715.
  N-Carbamoyl-L-aspartate <=> (S)-Dihydroorotate. (S)-Dihydroorotate + H2O <=> N-Carbamoyl-L-aspartate (R01993, EC 3.5.2.3). Catalysed by dihydroorotase: pyrC (I6N98_02935).
  Orotate + 5-Phospho-alpha-D-ribose 1-diphosphate <=> Orotidine 5'-phosphate. Orotidine 5'-phosphate + Diphosphate <=> Orotate + 5-Phospho-alpha-D-ribose 1-diphosphate (R01870, EC 2.4.2.10). Catalysed by orotate phosphoribosyltransferase: pyrE (I6N98_18005).
  Orotidine 5'-phosphate <=> UMP. Orotidine 5'-phosphate <=> UMP + CO2 (R00965, EC 4.1.1.23). Catalysed by orotidine-5'-phosphate decarboxylase: pyrF (I6N98_10590).
  L-Threonine <=> 2-Oxobutanoate. L-Threonine <=> 2-Oxobutanoate + Ammonia (R00996, EC 4.3.1.19). Catalysed by threonine dehydratase: ilvA (I6N98_17225).
  dTMP <=> dTDP. ATP + dTMP <=> ADP + dTDP (R02094, EC 2.7.4.9). Catalysed by dTMP kinase: I6N98_08630.
  dTDP <=> dTTP. ATP + dTDP <=> ADP + dTTP (R02093, EC 2.7.4.6). Catalysed by nucleoside-diphosphate kinase: ndk.
  Very-long-chain acyl-CoA <=> Very-long-chain alpha-carboxyacyl-CoA. ATP + Very-long-chain acyl-CoA + HCO3- <=> ADP + Orthophosphate + Very-long-chain alpha-carboxyacyl-CoA (R13256, EC 6.4.1.-). Catalysed by acetyl-CoA/propionyl-CoA/long-chain acyl-CoA carboxylase, biotin carboxylase, biotin carboxyl carrier protein: I6N98_01515.
  (2R)-3-Sulfolactate <=> 3-Sulfopyruvate. (2R)-3-Sulfolactate + NAD+ <=> 3-Sulfopyruvate + NADH + H+ (R07136, EC 1.1.1.37). Catalysed by malate dehydrogenase: I6N98_10390.
  Sedoheptulose 7-phosphate <=> D-glycero-beta-D-manno-Heptose 7-phosphate (R05645, EC 5.3.1.28). Catalysed by D-sedoheptulose 7-phosphate isomerase: I6N98_04170.
  Reduced FMN <=> FMN. Reduced FMN + NAD+ <=> FMN + NADH + H+ (R05705, EC 1.5.1.36). Catalysed by 4-hydroxyphenylacetate 3-hydroxylase, reductase component: I6N98_13285.
  2-Hydroxycyclohexane-1-carbonyl-CoA <=> 2-Oxocyclohexane-1-carbonyl-CoA. 2-Hydroxycyclohexane-1-carbonyl-CoA + NAD+ <=> 2-Oxocyclohexane-1-carbonyl-CoA + NADH + H+ (R05582, EC 1.1.1.-). Catalysed by 2-hydroxycyclohexanecarboxyl-CoA dehydrogenase: I6N98_12755.
  L-Serine <=> Pyruvate. L-Serine <=> Pyruvate + Ammonia (R00220, EC 4.3.1.19). Catalysed by threonine dehydratase: ilvA.
  3-Aminopropanal <=> beta-Alanine. 3-Aminopropanal + NAD+ + H2O <=> beta-Alanine + NADH + H+ (R00904, EC 1.2.1.3). Catalysed by aldehyde dehydrogenase (NAD+): I6N98_04880, I6N98_12635, I6N98_12975, I6N98_13140, I6N98_13255, I6N98_15715.
  8-Amino-7-(carboxyamino)nonanoate <=> Dethiobiotin. 8-Amino-7-(carboxyamino)nonanoate + ATP <=> Dethiobiotin + ADP + Orthophosphate (R12934, EC 6.3.3.3). Catalysed by dethiobiotin synthetase: bioD.
  L-Histidine <=> Hercynine. L-Histidine + 3 S-Adenosyl-L-methionine + H+ <=> Hercynine + 3 S-Adenosyl-L-homocysteine (R01169, EC 2.1.1.44). Catalysed by L-histidine Nalpha-methyltransferase: egtD (I6N98_05325).
  1D-myo-Inositol 3-phosphate <=> myo-Inositol. 1D-myo-Inositol 3-phosphate + H2O <=> myo-Inositol + Orthophosphate (R01187, EC 3.1.3.25). Catalysed by myo-inositol-1(or 4)-monophosphatase: suhB (I6N98_05360).
  N4-Acetylaminobutanal <=> 4-Acetamidobutanoate. N4-Acetylaminobutanal + NAD+ + H2O <=> 4-Acetamidobutanoate + NADH + H+ (R05050, EC 1.2.1.3). Catalysed by aldehyde dehydrogenase (NAD+): I6N98_04880, I6N98_12635, I6N98_12975, I6N98_13140, I6N98_13255, I6N98_15715.
  (S)-Malate <=> Pyruvate + CO2. (S)-Malate + NADP+ <=> Pyruvate + CO2 + NADPH + H+ (R00216, EC 1.1.1.40). Catalysed by malate dehydrogenase (oxaloacetate-decarboxylating)(NADP+): I6N98_01320.
  Sulfate <=> Adenylyl sulfate. ATP + Sulfate <=> Diphosphate + Adenylyl sulfate (R00529, EC 2.7.7.4). Catalysed by sulfate adenylyltransferase: sat (I6N98_07395).
  Adenylyl sulfate <=> 3'-Phosphoadenylyl sulfate. ATP + Adenylyl sulfate <=> ADP + 3'-Phosphoadenylyl sulfate (R00509, EC 2.7.1.25). Catalysed by adenylylsulfate kinase: cysC (I6N98_07390).
  sn-Glycerol 3-phosphate <=> 1-Acyl-sn-glycerol 3-phosphate. sn-Glycerol 3-phosphate + Acyl-CoA <=> 1-Acyl-sn-glycerol 3-phosphate + CoA (R00851, EC 2.3.1.15). Catalysed by glycerol-3-phosphate O-acyltransferase: plsB (I6N98_07020).
  1,2-Diacyl-sn-glycerol <=> Triacylglycerol. Triacylglycerol + CoA <=> 1,2-Diacyl-sn-glycerol + Acyl-CoA (R02251, EC 2.3.1.20). Catalysed by wax synthase / diacylglycerol O-acyltransferase: I6N98_11055, I6N98_12335.
  2,5-Dioxopentanoate <=> 2-Oxoglutarate. 2,5-Dioxopentanoate + NADP+ + H2O <=> 2-Oxoglutarate + NADPH + H+ (R00264, EC 1.2.1.3). Catalysed by aldehyde dehydrogenase (NAD+): I6N98_04880, I6N98_12635, I6N98_12975, I6N98_13140, I6N98_13255, I6N98_15715.
  (S)-1-Pyrroline-5-carboxylate <=> L-Proline. L-Proline + NAD+ <=> (S)-1-Pyrroline-5-carboxylate + NADH + H+ (R01248, EC 1.5.1.2). Catalysed by pyrroline-5-carboxylate reductase: I6N98_00650.
  Sedoheptulose 7-phosphate <=> D-glycero-alpha-D-manno-Heptose 7-phosphate (R09769, EC 5.3.1.28). Catalysed by D-sedoheptulose 7-phosphate isomerase: I6N98_04170.
  3-(Methylthio)propanoyl-CoA <=> 3-(Methylthio)acryloyl-CoA. 3-(Methylthio)propanoyl-CoA + Acceptor <=> 3-(Methylthio)acryloyl-CoA + Reduced acceptor (R11130, EC 1.3.99.41). Catalysed by 3-(methylsulfanyl)propanoyl-CoA dehydrogenase: I6N98_03815, I6N98_11470.
  N-Acetylmuramic acid alpha-1-phosphate <=> UDP-N-acetylmuramate. N-Acetylmuramic acid alpha-1-phosphate + UTP <=> UDP-N-acetylmuramate + Diphosphate (R11025, EC 2.7.7.99). Catalysed by N-acetyl-alpha-D-muramate 1-phosphate uridylyltransferase: I6N98_05950.
  Prephenate <=> Phenylpyruvate. Prephenate <=> Phenylpyruvate + H2O + CO2 (R01373, EC 4.2.1.51). Catalysed by chorismate mutase / prephenate dehydratase: pheA.
  Prephenate <=> 3-(4-Hydroxyphenyl)pyruvate. Prephenate + NAD+ <=> 3-(4-Hydroxyphenyl)pyruvate + CO2 + NADH + H+ (R01728, EC 1.3.1.12). Catalysed by cyclohexadieny/prephenate dehydrogenase / 3-phosphoshikimate 1-carboxyvinyltransferase: aroA.
  Succinate semialdehyde <=> Succinate. Succinate semialdehyde + NAD+ + H2O <=> Succinate + NADH + H+ (R00713, EC 1.2.1.16). Catalysed by succinate-semialdehyde dehydrogenase / glutarate-semialdehyde dehydrogenase: I6N98_06430.
  Succinate semialdehyde <=> Succinate. Succinate semialdehyde + NADP+ + H2O <=> Succinate + NADPH + H+ (R00714, EC 1.2.1.16, 1.2.1.79). Catalysed by succinate-semialdehyde dehydrogenase / glutarate-semialdehyde dehydrogenase: I6N98_06430.
  p-Cymene <=> p-Cumic alcohol. p-Cymene + Oxygen + 2 Reduced ferredoxin + 2 H+ <=> p-Cumic alcohol + 2 Oxidized ferredoxin + H2O (R05266, EC 1.14.15.25). Catalysed by p-cymene methyl-monooxygenase: I6N98_04605.
  4-Isopropylbenzaldehyde <=> p-Cumate. 4-Isopropylbenzaldehyde + NAD+ + H2O <=> p-Cumate + NADH + H+ (R05235, EC 1.2.1.29). Catalysed by p-cumic aldehyde dehydrogenase: I6N98_04640.
  Benzyl alcohol <=> Benzaldehyde. Benzyl alcohol + NAD+ <=> Benzaldehyde + NADH + H+ (R01763, EC 1.1.1.90). Catalysed by aryl-alcohol dehydrogenase: I6N98_00820, I6N98_04875, I6N98_16035.
  L-Arogenate <=> L-Phenylalanine. L-Arogenate <=> L-Phenylalanine + H2O + CO2 (R00691, EC 4.2.1.51). Catalysed by chorismate mutase / prephenate dehydratase: pheA.
  L-Ornithine <=> Putrescine. L-Ornithine <=> Putrescine + CO2 (R00670, EC 4.1.1.17). Catalysed by ornithine decarboxylase: I6N98_11355.
  gamma-L-Glutamyl-L-cysteine <=> Glutathione. ATP + gamma-L-Glutamyl-L-cysteine + Glycine <=> ADP + Orthophosphate + Glutathione (R00497, EC 6.3.2.3). Catalysed by glutathione synthase: gshB (I6N98_01130).
  Nitrite <=> Ammonia. Ammonia + 3 NAD+ + 2 H2O <=> Nitrite + 3 NADH + 3 H+ (R00787, EC 1.7.1.15). Catalysed by nitrite reductase (NADH) large subunit: nirB (I6N98_03125); nitrite reductase (NADH) small subunit: nirD (I6N98_03120).
  D-Glucose 1-phosphate <=> D-Glucose 6-phosphate (R08639, EC 5.4.2.2). Catalysed by phosphomannomutase / phosphoglucomutase: I6N98_17985.
  Hexadecanoic acid <=> Palmitoyl-CoA. ATP + Hexadecanoic acid + CoA <=> AMP + Palmitoyl-CoA + Diphosphate (R01280, EC 6.2.1.3). Catalysed by long-chain-fatty-acid---CoA ligase: I6N98_00925, I6N98_17040.
  2-Oxoadipate <=> Glutaryl-CoA. 2-Oxoadipate + CoA + NAD+ <=> Glutaryl-CoA + CO2 + NADH + H+ (R01933, EC 1.2.1.-). Catalysed by dihydrolipoyl dehydrogenase: lpdA; 2-oxoglutarate dehydrogenase E2 component (dihydrolipoamide succinyltransferase): odhB.
  Malonyl-[acyl-carrier protein] + Hexadecanoyl-[acp] <=> 3-Oxostearoyl-[acp]. Hexadecanoyl-[acp] + Malonyl-[acyl-carrier protein] <=> 3-Oxostearoyl-[acp] + Acyl-carrier protein + CO2 (R07762, EC 2.3.1.179, 2.3.1.41). Catalysed by 3-oxoacyl-[acyl-carrier-protein] synthase I: fabB; 3-oxoacyl-[acyl-carrier-protein] synthase II: fabF.
  3-Oxostearoyl-[acp] <=> (3R)-3-Hydroxyoctadecanoyl-[acyl-carrier protein]. 3-Oxostearoyl-[acp] + NADPH + H+ <=> (3R)-3-Hydroxyoctadecanoyl-[acyl-carrier protein] + NADP+ (R07763, EC 1.1.1.100). Catalysed by 3-oxoacyl-[acyl-carrier protein] reductase: I6N98_17490.
  (3R)-3-Hydroxyoctadecanoyl-[acyl-carrier protein] <=> (2E)-Octadecenoyl-[acp]. (3R)-3-Hydroxyoctadecanoyl-[acyl-carrier protein] <=> (2E)-Octadecenoyl-[acp] + H2O (R07764, EC 2.3.1.-, 4.2.1.-). Catalysed by 3-hydroxyacyl-[acyl-carrier-protein] dehydratase: fabZ.
  Retinol <=> Retinal. Retinol + NAD+ <=> Retinal + NADH + H+ (R02124, EC 1.1.1.1). Catalysed by S-(hydroxymethyl)glutathione dehydrogenase / alcohol dehydrogenase: I6N98_16730.
  Pantetheine 4'-phosphate <=> Dephospho-CoA. Dephospho-CoA + H2O <=> Pantetheine 4'-phosphate + AMP (R03036, EC 3.6.1.9). Catalysed by nucleoside triphosphate diphosphatase: mazG (I6N98_05055).
  Acetoacetyl-CoA <=> Acetoacetate. ATP + Acetoacetate + CoA <=> AMP + Diphosphate + Acetoacetyl-CoA (R01357, EC 6.2.1.16). Catalysed by acetoacetyl-CoA synthetase: I6N98_16580.
  (S)-3-Hydroxybutanoyl-CoA <=> (R)-3-Hydroxybutanoyl-CoA (R03276, EC 5.1.2.3). Catalysed by 3-hydroxyacyl-CoA dehydrogenase / enoyl-CoA hydratase / 3-hydroxybutyryl-CoA epimerase: I6N98_11120, I6N98_13305, I6N98_16420; 3-hydroxyacyl-CoA dehydrogenase / enoyl-CoA hydratase / 3-hydroxybutyryl-CoA epimerase / enoyl-CoA isomerase: fadB.
  Crotonoyl-CoA <=> Butanoyl-CoA. Butanoyl-CoA + NAD+ <=> Crotonoyl-CoA + NADH + H+ (R01171, EC 1.3.1.44). Catalysed by enoyl-[acyl-carrier protein] reductase / trans-2-enoyl-CoA reductase (NAD+): I6N98_06885.
  Propanoyl-CoA <=> Propanoyl phosphate. Propanoyl-CoA + Orthophosphate <=> Propanoyl phosphate + CoA (R00921, EC 2.3.1.8). Catalysed by phosphate acetyltransferase: pta.
  Propanoyl-CoA <=> 2-Methylacetoacetyl-CoA. Propanoyl-CoA + Acetyl-CoA <=> CoA + 2-Methylacetoacetyl-CoA (R00927, EC 2.3.1.16). Catalysed by acetyl-CoA acyltransferase: fadA, I6N98_13815.
  L-Glutamate <=> L-Glutamine. L-Glutamine + H2O <=> L-Glutamate + Ammonia (R00256, EC 6.3.5.5). Catalysed by carbamoyl-phosphate synthase large subunit: carB; carbamoyl-phosphate synthase small subunit: carA.
  2-Oxoglutarate <=> L-Glutamate. 2 L-Glutamate + NADP+ <=> L-Glutamine + 2-Oxoglutarate + NADPH + H+ (R00114, EC 1.4.1.13). Catalysed by glutamate synthase (NADPH) large chain: gltB.
  2-Oxoglutarate <=> L-Glutamate. L-Glutamate + NAD+ + H2O <=> 2-Oxoglutarate + Ammonia + NADH + H+ (R00243, EC 1.4.1.2). Catalysed by glutamate dehydrogenase: I6N98_07875.
  L-Serine + Glyoxylate <=> Glycine + Hydroxypyruvate. L-Serine + Pyruvate <=> Hydroxypyruvate + L-Alanine (R00585, EC 2.6.1.51). Catalysed by alanine-glyoxylate transaminase / serine-glyoxylate transaminase / serine-pyruvate transaminase: I6N98_07610.
  Acetate <=> Acetyl adenylate. ATP + Acetate <=> Diphosphate + Acetyl adenylate (R00316, EC 6.2.1.1). Catalysed by acetyl-CoA synthetase: acs, I6N98_13040.
  Acetyl adenylate <=> Acetyl-CoA. Acetyl adenylate + CoA <=> AMP + Acetyl-CoA (R00236, EC 6.2.1.1). Catalysed by acetyl-CoA synthetase: acs, I6N98_13040.
  Acetaldehyde <=> Acetate. Acetaldehyde + NAD+ + H2O <=> Acetate + NADH + H+ (R00710, EC 1.2.1.3). Catalysed by aldehyde dehydrogenase (NAD+): I6N98_04880, I6N98_12635, I6N98_12975, I6N98_13140, I6N98_13255, I6N98_15715.
  Acetaldehyde <=> Acetate. Acetaldehyde + NADP+ + H2O <=> Acetate + NADPH + H+ (R00711, EC 1.2.1.-). Catalysed by aldehyde dehydrogenase: I6N98_16355.
  Acetyl phosphate <=> Acetate. Acetyl phosphate + H2O <=> Acetate + Orthophosphate (R00317, EC 3.6.1.7). Catalysed by acylphosphatase: I6N98_02720.
  Phosphoenolpyruvate <=> Pyruvate. Nucleoside triphosphate + Pyruvate <=> NDP + Phosphoenolpyruvate (R02320, EC 2.7.1.40). Catalysed by pyruvate kinase: pyk.
  Enolpyruvoyl-2-diphospho-5'-guanosine <=> Dehydro coenzyme F420-0. Enolpyruvoyl-2-diphospho-5'-guanosine + 7,8-Didemethyl-8-hydroxy-5-deazariboflavin <=> GMP + Dehydro coenzyme F420-0 (R12648, EC 2.7.8.28). Catalysed by LPPG:FO 2-phospho-L-lactate transferase: I6N98_10725.
  Oxaloacetate <=> L-Aspartate. L-Aspartate + H2O + Oxygen <=> Oxaloacetate + Ammonia + Hydrogen peroxide (R00357, EC 1.4.3.16). Catalysed by L-aspartate oxidase: nadB.
  2-Oxoglutarate <=> Succinyl-CoA. 2-Oxoglutarate + CoA + NAD+ <=> Succinyl-CoA + CO2 + NADH + H+ (R08549, EC 1.2.1.105). Catalysed by dihydrolipoyl dehydrogenase: lpdA; 2-oxoglutarate dehydrogenase E2 component (dihydrolipoamide succinyltransferase): odhB.
  2-Methylpropanoyl-CoA <=> 2-Methylprop-2-enoyl-CoA. 2-Methylpropanoyl-CoA + Acceptor <=> 2-Methylprop-2-enoyl-CoA + Reduced acceptor (R02661, EC 1.3.8.7). Catalysed by acyl-CoA dehydrogenase: I6N98_02100, I6N98_04745, I6N98_10940, I6N98_16535.
  2-Methylprop-2-enoyl-CoA <=> (S)-3-Hydroxyisobutyryl-CoA. 2-Methylprop-2-enoyl-CoA + H2O <=> (S)-3-Hydroxyisobutyryl-CoA (R04224, EC 4.2.1.17). Catalysed by 3-hydroxyacyl-CoA dehydrogenase / enoyl-CoA hydratase / 3-hydroxybutyryl-CoA epimerase: I6N98_11120, I6N98_13305, I6N98_16420; 3-hydroxyacyl-CoA dehydrogenase / enoyl-CoA hydratase / 3-hydroxybutyryl-CoA epimerase / enoyl-CoA isomerase: fadB.
  (S)-3-Hydroxyisobutyrate <=> (S)-Methylmalonate semialdehyde. (S)-3-Hydroxyisobutyrate + NAD+ <=> (S)-Methylmalonate semialdehyde + NADH + H+ (R05066, EC 1.1.1.31). Catalysed by 3-hydroxyisobutyrate dehydrogenase: mmsB (I6N98_04460).
  (S)-Methylmalonate semialdehyde <=> Methylmalonate. (S)-Methylmalonate semialdehyde + NAD+ + H2O <=> Methylmalonate + NADH + H+ (R03869, EC 1.2.1.3). Catalysed by aldehyde dehydrogenase (NAD+): I6N98_04880, I6N98_12635, I6N98_12975, I6N98_13140, I6N98_13255, I6N98_15715.
  2-Phenylacetamide <=> Phenylacetic acid. 2-Phenylacetamide + H2O <=> Phenylacetic acid + Ammonia (R02540, EC 3.5.1.4). Catalysed by amidase: I6N98_00155, I6N98_03425.
  L-Phenylalanine <=> 2-Phenylacetamide. L-Phenylalanine + Oxygen <=> 2-Phenylacetamide + CO2 (R00698, EC 1.11.1.21). Catalysed by catalase-peroxidase: katG (I6N98_16395).
  4-Hydroxyphenylacetate <=> 3,4-Dihydroxyphenylacetate. 4-Hydroxyphenylacetate + Oxygen + NADH + H+ <=> 3,4-Dihydroxyphenylacetate + NAD+ + H2O (R02698, EC 1.14.14.9). Catalysed by 4-hydroxyphenylacetate 3-hydroxylase, reductase component: I6N98_13285.
  4-Coumaryl alcohol <=> p-Hydroxyphenyl lignin (R04007, EC 1.11.1.21). Catalysed by catalase-peroxidase: katG.
  Coniferyl alcohol <=> Guaiacyl lignin (R02596, EC 1.11.1.21). Catalysed by catalase-peroxidase: katG.
  Sinapyl alcohol <=> Syringyl lignin (R03919, EC 1.11.1.21). Catalysed by catalase-peroxidase: katG.
  Itaconate <=> Itaconyl-CoA. ATP + Itaconate + CoA <=> ADP + Orthophosphate + Itaconyl-CoA (R02404, EC 6.2.1.5). Catalysed by succinyl-CoA synthetase alpha subunit: sucD; succinyl-CoA synthetase beta subunit: sucC.
  GTP <=> GMP. GTP + H2O <=> GMP + Diphosphate (R00426, EC 3.6.1.9). Catalysed by nucleoside triphosphate diphosphatase: mazG.
  GTP <=> Guanosine 3'-diphosphate 5'-triphosphate. ATP + GTP <=> AMP + Guanosine 3'-diphosphate 5'-triphosphate (R00429, EC 2.7.6.5). Catalysed by GTP pyrophosphokinase: relA (I6N98_05050); GTP diphosphokinase / guanosine-3',5'-bis(diphosphate) 3'-diphosphatase: spoT (I6N98_18035).
  Guanosine 3'-diphosphate 5'-triphosphate <=> Guanosine 3',5'-bis(diphosphate). Guanosine 3'-diphosphate 5'-triphosphate + H2O <=> Guanosine 3',5'-bis(diphosphate) + Orthophosphate (R03409, EC 3.6.1.11, 3.6.1.40). Catalysed by exopolyphosphatase / guanosine-5'-triphosphate,3'-diphosphate pyrophosphatase: ppx (I6N98_15515).
  Guanosine 3',5'-bis(diphosphate) <=> GDP. Guanosine 3',5'-bis(diphosphate) + H2O <=> GDP + Diphosphate (R00336, EC 3.1.7.2). Catalysed by GTP diphosphokinase / guanosine-3',5'-bis(diphosphate) 3'-diphosphatase: spoT.
  GDP <=> GTP. GTP + Pyruvate <=> GDP + Phosphoenolpyruvate (R00430, EC 2.7.1.40). Catalysed by pyruvate kinase: pyk.
  GTP <=> 3',5'-Cyclic GMP. GTP <=> 3',5'-Cyclic GMP + Diphosphate (R00434, EC 4.6.1.1). Catalysed by adenylate cyclase: I6N98_11245.
  Guanine <=> GMP. GMP + Diphosphate <=> Guanine + 5-Phospho-alpha-D-ribose 1-diphosphate (R01229, EC 2.4.2.22). Catalysed by xanthine phosphoribosyltransferase: gpt (I6N98_11225).
  Xanthine <=> Xanthosine 5'-phosphate. Xanthosine 5'-phosphate + Diphosphate <=> Xanthine + 5-Phospho-alpha-D-ribose 1-diphosphate (R02142, EC 2.4.2.22). Catalysed by xanthine phosphoribosyltransferase: gpt.
  Xanthosine 5'-phosphate <=> Xanthosine. Xanthosine 5'-phosphate + H2O <=> Xanthosine + Orthophosphate (R02719, EC 3.1.3.5). Catalysed by 5'-nucleotidase / UDP-sugar diphosphatase: nadN.
  dGTP <=> dGMP. dGTP + H2O <=> dGMP + Diphosphate (R01855, EC 3.6.1.-). Catalysed by XTP/dITP diphosphohydrolase: rdgB (I6N98_00620).
  Deoxyguanosine <=> dGMP. dGMP + H2O <=> Deoxyguanosine + Orthophosphate (R01968, EC 3.1.3.5). Catalysed by 5'-nucleotidase / UDP-sugar diphosphatase: nadN.
  Tetrahydrofolate <=> 10-Formyltetrahydrofolate. 10-Formyltetrahydrofolate + H2O <=> Formate + Tetrahydrofolate (R00944, EC 3.5.1.10). Catalysed by formyltetrahydrofolate deformylase: purU (I6N98_08195).
  Tetrahydrofolate <=> 10-Formyltetrahydrofolate. L-Methionyl-tRNA + 10-Formyltetrahydrofolate <=> Tetrahydrofolate + N-Formylmethionyl-tRNA (R03940, EC 2.1.2.9). Catalysed by methionyl-tRNA formyltransferase: fmt (I6N98_00075).
  Tetrahydrofolate <=> 5,10-Methenyltetrahydrofolate. 5'-Phosphoribosylglycinamide + 5,10-Methenyltetrahydrofolate + H2O <=> 5'-Phosphoribosyl-N-formylglycinamide + Tetrahydrofolate (R04326, EC 2.1.2.2). Catalysed by phosphoribosylglycinamide formyltransferase 1: purN.
  Thiosulfate <=> Sulfite. Thiosulfate + Cyanide ion <=> Sulfite + Thiocyanate (R01931, EC 2.8.1.1). Catalysed by thiosulfate sulfurtransferase: glpE (I6N98_07940).
  Adenosine <=> Adenine. Adenosine + Orthophosphate <=> Adenine + alpha-D-Ribose 1-phosphate (R01561, EC 2.4.2.1). Catalysed by purine-nucleoside/S-methyl-5'-thioadenosine phosphorylase / adenosine deaminase: pgeF.
  ATP <=> AMP. ATP + H2O <=> AMP + Diphosphate (R00087, EC 3.6.1.9). Catalysed by nucleoside triphosphate diphosphatase: mazG.
  ATP <=> 3',5'-Cyclic AMP. ATP <=> 3',5'-Cyclic AMP + Diphosphate (R00089, EC 4.6.1.1). Catalysed by adenylate cyclase: I6N98_11245.
